Pentose and glucuronate interconversions in Salmonella enterica subsp enterica serovar Enteritidis str 8b 1
Subsystem of AGORA2 Salmonella enterica subsp enterica serovar Enteritidis str 8b 1, a genome-scale metabolic model of Salmonella enterica subsp enterica serovar Enteritidis str 8b 1, version 2.01. It holds 31 reactions and 57 genes.

1. 2-dehydro-3-deoxy-D-pentonate aldolase
   2-Dehydro-3-deoxy-L-pentonate <-> glycolaldehyde + Pyruvate  (cytosol)
   Genes: WP_001198739.1

2. 2-Dehydro-3-deoxy-D-fuconate glycolaldehyde
   2-Dehydro-3-deoxy-D-fuconate <-> (R)-lactaldehyde + Pyruvate  (cytosol)
   Genes: WP_001198739.1

3. lacaldehyde reductase (R-propane-1,2-diol forming), EC 1.1.1.77
   H+ + (R)-lactaldehyde + NADH <-> (R)-propane-1,2-diol + NAD+  (cytosol)
   Genes: WP_000009264.1 or SEEE8B1_RS35185 or WP_000013564.1

4. Lacaldehyde reductase (R-propane-1,2-diol forming), NADPH, EC 1.1.1.21
   H+ + (R)-lactaldehyde + NADPH <-> (R)-propane-1,2-diol + NADP+  (cytosol)
   Genes: SEEE8B1_RS46120

5. arabinose-5-phosphate isomerase, EC 5.3.1.13
   D-ribulose 5-phosphate(2-) <-> D-Arabinose 5-phosphate  (cytosol)
   Genes: SEEE8B1_RS37055 or SEEE8B1_RS35410

6. ATP:D-arabinose 5-phosphotransferase
   D-Arabinose + ATP <-> ADP + D-Arabinose 5-phosphate + H+  (cytosol)
   Genes: SEEE8B1_RS25425

7. altronate hydrolase, EC 4.2.1.7
   D-Altronate -> 2-Dehydro-3-deoxy-D-gluconate + H2O  (cytosol)
   Genes: SEEE8B1_RS31815

8. 2-dehydro-3-deoxygluconokinase, EC 2.7.1.178, 2.7.1.45
   2-Dehydro-3-deoxy-D-gluconate + ATP -> 2-Dehydro-3-deoxy-D-gluconate 6-phosphate + ADP + H+  (cytosol)
   Genes: SEEE8B1_RS29590

9. 2-deoxy-D-gluconate 3-dehydrogenase
   2-Dehydro-3-deoxy-D-gluconate + NAD+ <-> 2,5-Diketo-3-deoxy-D-gluconate + H+ + NADH  (cytosol)
   Genes: WP_000602485.1 or SEEE8B1_RS35405

10. L-arabinose isomerase, EC 5.3.1.4
   L-arabinose <-> L-Ribulose  (cytosol)
   Genes: (WP_000151703.1 or SEEE8B1_RS38565) or (SEEE8B1_RS44015 or SEEE8B1_RS46280 or SEEE8B1_RS46390 or SEEE8B1_RS39945 or WP_001170622.1)

11. 2-deoxy-D-gluconate 3-dehydrogenase
   2-Deoxy-D-gluconate + NAD+ <-> 3-Dehydro-2-deoxy-D-gluconate + H+ + NADH  (cytosol)
   Genes: SEEE8B1_RS35405 or WP_000602485.1

12. D ribose aldose ketose isomerase
   D-ribose <-> D-ribulose  (cytosol)
   Genes: SEEE8B1_RS28005

13. L-Galactono-1,4-lactone:oxygen 3-oxidoreductase
   L-Galactono-1,4-lactone + O2 <-> L-ascorbate + Hydrogen peroxide + H+  (cytosol)
   Genes: WP_000853982.1

14. D-Gluconate:NAD+ 5-oxidoreductase
   D-gluconate + NAD+ <-> 5-Dehydro-D-gluconate + H+ + NADH  (cytosol)
   Genes: WP_000998685.1 or WP_000125686.1

15. D-Galactono-1,4-lactone hydroxyacylhydrolase
   gamma-D-Galactonolactone + H2O <-> D-Galactonate + H+  (cytosol)
   Genes: WP_000560527.1

16. ATP:D-galacturonate 1-phosphotransferase
   ATP + D-Galacturonate <-> ADP + D-Galacturonate 1-phosphate  (cytosol)
   Genes: WP_000132082.1

17. glucuronate isomerase (D-glucuronate), EC 5.3.1.12
   D-glucuronate <-> D-Fructuronate  (cytosol)
   Genes: SEEE8B1_RS36005 or WP_000190182.1

18. Mannonate oxidoreductase, EC 1.1.1.57
   D-Mannonate + NAD+ <-> D-Fructuronate + H+ + NADH  (cytosol)
   Genes: (WP_001181268.1 or SEEE8B1_RS35740 or SEEE8B1_RS43810 or SEEE8B1_RS36000) or (WP_000379526.1 or WP_000437138.1)

19. glucuronate isomerase (D-galacturonate), EC 5.3.1.12
   D-Galacturonate <-> D-Tagaturonate  (cytosol)
   Genes: SEEE8B1_RS36005 or WP_000190182.1

20. 3-keto-L-gulonate 6-phosphate decarboxylase, EC 4.1.1.85
   3-keto-L-gulonate-6-phosphate + H+ -> CO2 + L-Xylulose 5-phosphate  (cytosol)
   Genes: SEEE8B1_RS32425

21. L-ribulose-5-phosphate 3-epimerase, EC 5.1.3.22, 5.-.-.-
   L-Ribulose 5-phosphate <-> L-Xylulose 5-phosphate  (cytosol)
   Genes: 930769.3.1714_37.peg or 930769.3.3293_38.peg or 930769.3.909_38.peg or 930769.3.972_38.peg

22. D-mannonate hydrolyase, EC 4.2.1.8
   D-Mannonate -> 2-Dehydro-3-deoxy-D-gluconate + H2O  (cytosol)
   Genes: WP_000815479.1 or SEEE8B1_RS35995

23. ATP:D-ribulose-5-phosphate 1-phosphotransferase, EC 2.7.1.19
   ATP + D-ribulose 5-phosphate(2-) <-> ADP + H+ + D-Ribulose 1,5-bisphosphate  (cytosol)
   Genes: WP_001274690.1 or SEEE8B1_RS27045

24. L-ribulose-phosphate 4-epimerase, EC 5.1.3.4
   L-Ribulose 5-phosphate <-> D-xylulose 5-phosphate(2-)  (cytosol)
   Genes: SEEE8B1_RS38560 or WP_001170769.1 or WP_000888705.1 or WP_000893174.1

25. Rhamnulokinase, EC 2.7.1.5
   ATP + L-xylulose <-> ADP + H+ + L-Xylulose 1-phosphate  (cytosol)
   Genes: WP_000143967.1 or SEEE8B1_RS40065

26. UDP galactose:undecaprenyl-phosphate galactose phosphotransferase
   Undecaprenyl phosphate + UDP-D-galactose(2-) <-> alpha-D-Galactosyl-diphosphoundecaprenol + UMP  (cytosol)
   Genes: WP_000368707.1 or SEEE8B1_RS46270

27. UDP-glucose 4,6-hydro-lyase (UDP-4-dehydro-6-deoxy-D-glucose-forming)
   UDPglucose <-> H2O + UDP-4-dehydro-6-deoxy-D-glucose  (cytosol)
   Genes: SEEE8B1_RS35995 or WP_000815479.1

28. UDPglucoseNAD+ oxidoreductase, EC 1.1.1.22
   H2O + 2 NAD+ + UDPglucose <-> 3 H+ + 2 NADH + UDP-D-glucuronate  (cytosol)
   Genes: WP_000704825.1 or SEEE8B1_RS46260

29. xylose isomerase, EC 5.3.1.5
   aldehydo-D-xylose <-> D-xylulose  (cytosol)
   Genes: (WP_001149563.1 or SEEE8B1_RS29850) or (WP_000790036.1 or SEEE8B1_RS25815)

30. 3-Dehydro-L-gulonate:NAD+ 2-oxidoreductase, EC 1.1.1.130
   3-dehydro-L-gulonate + NADP+ <-> (4R,5S)-4,5,6-trihydroxy-2,3-dioxohexanoate + H+ + NADPH  (cytosol)
   Genes: SEEE8B1_RS29885 or SEEE8B1_RS29885

31. 2,3 dioxo-L-gulonate reductase, EC 1.1.1.-
   (4R,5S)-4,5,6-trihydroxy-2,3-dioxohexanoate + H+ + NADH -> 3-dehydro-L-gulonate + NAD+  (cytosol)
   Genes: SEEE8B1_RS29885 or SEEE8B1_RS29885